BT (cumbof/muODE): guanine and guanosine salvage
Organism: an organism or community that the file does not name
18 reactions and 4 genes.

reaction | equation | compartment | EC | gene rule | PMID
rxn01138_c0: Adenosine:phosphate alpha-D-ribosyltransferase | Phosphate + Adenosine ⇌ Adenine + Ribose 1-phosphate | cytosol | 2.4.2.1 | CP092641_1_2294 or CP092641_1_4623 | -
rxn00139_c0: AMP:diphosphate phospho-D-ribosyltransferase | PRPP + Adenine → H+ + AMP + PPi | cytosol | 2.4.2.7 | CP092641_1_1148 | -
rxn01859_c0: Deoxyadenosine:orthophosphate ribosyltransferase | Phosphate + Deoxyadenosine ⇌ Adenine + deoxyribose-1-phosphate | cytosol | 2.4.2.1 | CP092641_1_2294 or CP092641_1_4623 | -
rxn01446_c0: Deoxyguanosine:orthophosphate ribosyltransferase | Phosphate + Deoxyguanosine ⇌ Guanine + deoxyribose-1-phosphate | cytosol | 2.4.2.1 | CP092641_1_2294 or CP092641_1_4623 | -
rxn00915_c0: GMP:diphosphate 5-phospho-alpha-D-ribosyltransferase | PRPP + Guanine → H+ + PPi + GMP | cytosol | 2.4.2.22 | CP092641_1_1148 | -
rxn01548_c0: guanosine:phosphate alpha-D-ribosyltransferase | Phosphate + Guanosine ⇌ Ribose 1-phosphate + Guanine | cytosol | 2.4.2.1 | CP092641_1_2294 or CP092641_1_4623 | -
rxn01358_c0: inosine:phosphate alpha-D-ribosyltransferase | Phosphate + Inosine ⇌ Ribose 1-phosphate + HYXN | cytosol | 2.4.2.1 | CP092641_1_2294 or CP092641_1_4623 | -
rxn00836_c0: IMP:diphosphate phospho-D-ribosyltransferase | PRPP + HYXN → H+ + PPi + IMP | cytosol | 2.4.2.8 | - | -
rxn01985_c0: Deoxyinosine:orthophosphate ribosyltransferase | Phosphate + Deoxyinosine ⇌ HYXN + deoxyribose-1-phosphate | cytosol | 2.4.2.1 | CP092641_1_2294 or CP092641_1_4623 | -
rxn01799_c0: deoxyuridine:orthophosphate 2-deoxy-D-ribosyltransferase | Phosphate + Deoxyuridine ⇌ Uracil + deoxyribose-1-phosphate | cytosol | 2.4.2.1 | CP092641_1_2294 or CP092641_1_4623 | -
rxn01684_c0: purine-nucleoside:phosphate ribosyltransferase | Phosphate + Nebularine ⇌ Ribose 1-phosphate + Purine | cytosol | 2.4.2.1 | CP092641_1_2294 or CP092641_1_4623 | -
rxn01646_c0: N-Ribosylnicotinamide:orthophosphate ribosyltransferase | Phosphate + N-Ribosylnicotinamide → H+ + Ribose 1-phosphate + Nicotinamide | cytosol | 2.4.2.1 | CP092641_1_2294 or CP092641_1_4623 | -
rxn01647_c0: Nicotinate D-ribonucleoside:orthophosphate ribosyltransferase | Phosphate + Nicotinate D-ribonucleoside → H+ + Ribose 1-phosphate + Niacin | cytosol | 2.4.2.1 | CP092641_1_2294 or CP092641_1_4623 | -
rxn01649_c0: Xanthosine:orthophosphate ribosyltransferase | Phosphate + Xanthosine → Ribose 1-phosphate + XAN | cytosol | 2.4.2.1 | CP092641_1_2294 or CP092641_1_4623 | -
rxn01544_c0: XMP:pyrophosphate phosphoribosyltransferase | PRPP + XAN → H+ + PPi + XMP | cytosol | 2.4.2.22 | CP092641_1_3136 | -
rxn11765_c0: 6-thioinosine 5'-monophosphate:diphosphate phospho-D-ribosyltransferase | PRPP + Mercaptopurine ⇌ PPi + 6-Thioinosine 5'-monophosphate | cytosol | 2.4.2.8 | - | -
rxn11766_c0: 6-methylthiopurine 5'-monophosphate ribonucleotide:diphosphate phospho-D-ribosyltransferase | PRPP + 6-Methylmercaptopurine → PPi + 6-Methylthioinosine-5'-monophosphate | cytosol | 2.4.2.8 | - | -
rxn11773_c0: 6-thioguanosine monophosphate:diphosphate phospho-D-ribosyltransferase | PRPP + Thioguanine ⇌ PPi + 6-Thioguanosine monophosphate | cytosol | 2.4.2.8 | - | -

Genes: CP092641_1_1148, CP092641_1_2294, CP092641_1_4623, CP092641_1_3136